One subsystem of Lactobacillus reuteri strain ZLR003 (Tjmoutinho/Lactobacillus), a genome-scale metabolic model of Limosilactobacillus reuteri: 9 reactions and 14 genes.
The model file names no subsystems; reactions are grouped by the subsystem or pathway that their identifiers have in BiGG, VMH, KEGG or MetaCyc, so a group may be only a fragment of its pathway.

1. (S)-2-Methyl-3-oxopropanoyl-CoA:pyruvate carboxyltransferase, EC 2.1.3.1
   Pyruvate + D-methylmalonyl-CoA ⇌ Oxaloacetate + Propionyl-CoA  (cytosol)
   Genes: 1598__SBML_DOToSBML_DOT__peg_._1078

2. Malonyl-CoA:pyruvate carboxytransferase, EC 2.1.3.1
   Pyruvate + Malonyl-CoA ⇌ Acetyl-CoA + Oxaloacetate  (cytosol)
   Genes: 1598__SBML_DOToSBML_DOT__peg_._1078

3. propanoyl-CoA:phosphate propanoyltransferase, EC 2.3.1.-, 2.3.1.222, 2.3.1.8
   Phosphate + Propionyl-CoA ⇌ CoA + Propionyl phosphate  (cytosol)
   Genes: 1598__SBML_DOToSBML_DOT__peg_._770

4. ATP:propanoate phosphotransferase, EC 2.7.2.1, 2.7.2.15
   ATP + Propionate ⇌ ADP + Propionyl phosphate  (cytosol)
   Genes: 1598__SBML_DOToSBML_DOT__peg_._1468 or 1598__SBML_DOToSBML_DOT__peg_._575

5. Propane-1,2-diol hydro-lyase, EC 4.2.1.28
   1,2-Propanediol → H2O + Propanal  (cytosol)
   Genes: 1598__SBML_DOToSBML_DOT__peg_._1454 or 1598__SBML_DOToSBML_DOT__peg_._1456 or 1598__SBML_DOToSBML_DOT__peg_._1455

6. Propane-1,3-diol:NAD+ 1-oxidoreductase, EC 1.1.1.1, 1.1.1.202
   NADH + H+ + Propanal ⇌ NAD + Optal  (cytosol)
   Genes: 1598__SBML_DOToSBML_DOT__peg_._1177

7. 3-oxopropanoate:NADP+ oxidoreductase (CoA-malonylating), EC 1.2.1.-, 1.2.1.18, 1.2.1.75
   NADP + CoA + 3-Oxopropanoate ⇌ NADPH + H+ + Malonyl-CoA  (cytosol)
   Genes: 1598__SBML_DOToSBML_DOT__peg_._506

8. 2-Hydroxybutyrate:NAD+ oxidoreductase, EC 1.1.1.27
   NAD + 2-Hydroxybutyrate ⇌ NADH + H+ + 2-Oxobutyrate  (cytosol)
   Genes: 1598__SBML_DOToSBML_DOT__peg_._1003 or 1598__SBML_DOToSBML_DOT__peg_._1656 or 1598__SBML_DOToSBML_DOT__peg_._1924 or 1598__SBML_DOToSBML_DOT__peg_._210 or 1598__SBML_DOToSBML_DOT__peg_._352

9. propanoyl-CoA:formate C-propanoyltransferase, EC 2.3.1.-, 2.3.1.54
   CoA + 2-Oxobutyrate → Formate + Propionyl-CoA  (cytosol)

Subsystem: Propanoate metabolism